Pathway: Metabolic pathways - Allobosea sp. Tri-49 (part 4 of 10)
KEGG pathway boi01100
Organism: Allobosea sp. Tri-49 (Prokaryotes > Bacteria > Alphaproteobacteria > Allobosea)
Genes are placed on KEGG's reference pathway by orthology. The organism may not use every step.

## 3-Hydroxypropionate bi-cycle (module M00376, partly present)
(8) (S)-Methylmalonyl-CoA <=> (R)-Methylmalonyl-CoA. Reaction R02765 (BLM15_07190), as in step 2 of module M00741.
(9) (R)-Methylmalonyl-CoA <=> Succinyl-CoA. Reaction R00833 (BLM15_12555, BLM15_12565, BLM15_09355, BLM15_09360), as in step 3 of module M00741.
(10) Succinyl-CoA <=> Succinate. Reaction R00406. No gene is listed for this step.
(11) Succinate <=> Fumarate. Reaction R02164 (BLM15_22600, BLM15_22605, BLM15_22590, BLM15_22595), as in step 8 of module M00009.
(12) Fumarate <=> (S)-Malate. Reaction R01082 (BLM15_16340, BLM15_24360, BLM15_24365, BLM15_01580, fumC), as in step 9 of module M00009.
(13) (S)-Malate <=> L-Malyl-CoA. Reaction R00406. No gene is listed for this step.
(14) L-Malyl-CoA <=> Acetyl-CoA + Glyoxylate. Reaction R00473 (BLM15_06415), as in step 10 of module M00373.
(15) From the product of step 6: Propanoyl-CoA <=> L-erythro-3-Methylmalyl-CoA. Reaction R00934 (BLM15_06415), as in step 9 of module M00373.
(16) L-erythro-3-Methylmalyl-CoA <=> 2-Methylfumaryl-CoA. Reaction R05076 (BLM15_22575), as in step 8 of module M00373.
(17) 2-Methylfumaryl-CoA <=> 3-Methylfumaryl-CoA. Reaction R09283. No gene is listed for this step.
(18) 3-Methylfumaryl-CoA <=> (3S)-Citramalyl-CoA. 3-Methylfumaryl-CoA + H2O <=> (3S)-Citramalyl-CoA (R09282, EC 4.2.1.153). Catalysed by 3-methylfumaryl-CoA hydratase: BLM15_13655.
(19) (3S)-Citramalyl-CoA <=> Acetyl-CoA + Pyruvate (R00237, EC 4.1.3.25). Catalysed by malyl-CoA/(S)-citramalyl-CoA lyase: BLM15_06415.

## Reductive pentose phosphate cycle (Calvin cycle) (module M00165, partly present)
(1) CO2 + D-Ribulose 1,5-bisphosphate <=> 3-Phospho-D-glycerate. Reaction R00024. No gene is listed for this step.
(2) 3-Phospho-D-glycerate <=> 3-Phospho-D-glyceroyl phosphate. Reaction R01512 (BLM15_28635), as in step 4 of module M00003.
(3) 3-Phospho-D-glyceroyl phosphate <=> D-Glyceraldehyde 3-phosphate. Reaction R01061 (BLM15_28620), as in step 5 of module M00003.
(4) D-Glyceraldehyde 3-phosphate <=> Glycerone phosphate. Reaction R01015 (BLM15_05845), as in step 6 of module M00003.
(5) D-Glyceraldehyde 3-phosphate + Glycerone phosphate <=> D-Fructose 1,6-bisphosphate. Reaction R01068 (BLM15_08575, BLM15_28645), as in step 7 of module M00003.
(6) D-Fructose 1,6-bisphosphate <=> D-Fructose 6-phosphate. Reaction R00762 (BLM15_09140), as in step 8 of module M00003.
(7) D-Fructose 6-phosphate + D-Glyceraldehyde 3-phosphate <=> D-Erythrose 4-phosphate + D-Xylulose 5-phosphate. Reaction R01067 (BLM15_28615), as in step 8 of module M00004.
(8) D-Erythrose 4-phosphate + Glycerone phosphate <=> Sedoheptulose 1,7-bisphosphate. Sedoheptulose 1,7-bisphosphate <=> Glycerone phosphate + D-Erythrose 4-phosphate (R01829, EC 4.1.2.13). Catalysed by fructose-bisphosphate aldolase, class II: BLM15_08575, BLM15_28645.
(9) From the product of step 7: D-Erythrose 4-phosphate + D-Fructose 6-phosphate <=> Sedoheptulose 7-phosphate + D-Glyceraldehyde 3-phosphate. Reaction R08575 (BLM15_15900), as in step 7 of module M00004.
(10) From the product of step 8: Sedoheptulose 1,7-bisphosphate <=> Sedoheptulose 7-phosphate. Sedoheptulose 1,7-bisphosphate + H2O <=> Sedoheptulose 7-phosphate + Orthophosphate (R01845, EC 3.1.3.11, 3.1.3.37). Catalysed by fructose-1,6-bisphosphatase II / sedoheptulose-1,7-bisphosphatase: BLM15_09140.
(11) Sedoheptulose 7-phosphate + D-Glyceraldehyde 3-phosphate <=> D-Ribose 5-phosphate + D-Xylulose 5-phosphate. Reaction R01641 (BLM15_28615), as in step 6 of module M00004.
(12) D-Ribose 5-phosphate <=> D-Ribulose 5-phosphate. Reaction R01056 (BLM15_11300), as in step 5 of module M00004.
(13) From the product of step 11: D-Xylulose 5-phosphate <=> D-Ribulose 5-phosphate. Reaction R01529 (BLM15_03055), as in step 4 of module M00004.
(14) D-Ribulose 5-phosphate <=> D-Ribulose 1,5-bisphosphate. Reaction R01523. No gene is listed for this step.

## Cobalamin biosynthesis, aerobic, uroporphyrinogen III => precorrin 2 => cobyrinate a,c-diamide (module M00925, partly present)
(1) Uroporphyrinogen III <=> Precorrin 2. 2 S-Adenosyl-L-methionine + Uroporphyrinogen III <=> 2 S-Adenosyl-L-homocysteine + Precorrin 2 (R03194, EC 2.1.1.107). Catalysed by uroporphyrin-III C-methyltransferase / precorrin-2 dehydrogenase / sirohydrochlorin ferrochelatase: BLM15_06285.
(2) Precorrin 2 <=> Precorrin 3A. S-Adenosyl-L-methionine + Precorrin 2 <=> S-Adenosyl-L-homocysteine + Precorrin 3A + H+ (R03948, EC 2.1.1.130). Catalysed by precorrin-2/cobalt-factor-2 C20-methyltransferase: BLM15_18790.
(3) Precorrin 3A <=> Precorrin 3B. Precorrin 3A + Oxygen + NADH + H+ <=> Precorrin 3B + NAD+ + H2O (R05217, EC 1.14.13.83). Catalysed by precorrin-3B synthase: BLM15_18780.
(4) Precorrin 3B <=> Precorrin 4. S-Adenosyl-L-methionine + Precorrin 3B <=> S-Adenosyl-L-homocysteine + Precorrin 4 (R05180, EC 2.1.1.131). Catalysed by precorrin-3B C17-methyltransferase / cobalt-factor III methyltransferase: BLM15_18795.
(5) Precorrin 4 <=> Precorrin 5. S-Adenosyl-L-methionine + Precorrin 4 <=> S-Adenosyl-L-homocysteine + Precorrin 5 (R05181, EC 2.1.1.133). Catalysed by precorrin-4/cobalt-precorrin-4 C11-methyltransferase: BLM15_18815.
(6) Precorrin 5 <=> Precorrin 6X. Precorrin 6X + Acetate + S-Adenosyl-L-homocysteine <=> Precorrin 5 + S-Adenosyl-L-methionine + H2O (R05219, EC 2.1.1.152). Catalysed by precorrin-6A synthase: BLM15_12210.
(7) Precorrin 6X <=> Precorrin 6Y. Precorrin 6Y + NADP+ <=> Precorrin 6X + NADPH + H+ (R05150, EC 1.3.1.54). Catalysed by precorrin-6A/cobalt-precorrin-6A reductase: BLM15_18800.
(8) Precorrin 6Y <=> Precorrin 8X. 2 S-Adenosyl-L-methionine + Precorrin 6Y <=> 2 S-Adenosyl-L-homocysteine + Precorrin 8X + CO2 (R05149, EC 2.1.1.132). Catalysed by precorrin-6B C5,15-methyltransferase / cobalt-precorrin-6B C5,C15-methyltransferase: BLM15_18805.
(9) Precorrin 8X <=> Hydrogenobyrinate (R05177, EC 5.4.99.61). Catalysed by precorrin-8X/cobalt-precorrin-8 methylmutase: cobH (BLM15_18785).
(10) Hydrogenobyrinate <=> Hydrogenobyrinate a,c diamide. Hydrogenobyrinate + 2 L-Glutamine + 2 ATP + 2 H2O <=> Hydrogenobyrinate a,c diamide + 2 Orthophosphate + 2 L-Glutamate + 2 ADP (R05224, EC 6.3.5.9). Catalysed by cobyrinic acid a,c-diamide synthase: BLM15_18820.
(11) Hydrogenobyrinate a,c diamide <=> Cob(II)yrinate a,c diamide. Hydrogenobyrinate a,c diamide + Cobalt ion + ATP + H2O <=> Cob(II)yrinate a,c diamide + Orthophosphate + ADP + H+ (R05227, EC 6.6.1.2). Catalysed by cobaltochelatase CobN: BLM15_18775; cobaltochelatase CobS: BLM15_23765; cobaltochelatase CobT: BLM15_23785.

## Cobalamin biosynthesis, anaerobic, uroporphyrinogen III => sirohydrochlorin => cobyrinate a,c-diamide (module M00924, partly present)
(1) Uroporphyrinogen III <=> Precorrin 2. Reaction R03194 (BLM15_06285), as in step 1 of module M00925.
(2) Precorrin 2 <=> Sirohydrochlorin. Precorrin 2 + NAD+ <=> Sirohydrochlorin + NADH + H+ (R03947, EC 1.3.1.76). Catalysed by uroporphyrin-III C-methyltransferase / precorrin-2 dehydrogenase / sirohydrochlorin ferrochelatase: BLM15_06285.
(3) Sirohydrochlorin <=> Cobalt-sirohydrochlorin. Reaction R05807. No gene is listed for this step.
(4) Cobalt-sirohydrochlorin <=> Cobalt-factor III. Cobalt-sirohydrochlorin + S-Adenosyl-L-methionine <=> Cobalt-factor III + S-Adenosyl-L-homocysteine (R05808, EC 2.1.1.151). Catalysed by precorrin-2/cobalt-factor-2 C20-methyltransferase: BLM15_18790.
(5) Cobalt-factor III <=> Cobalt-precorrin 4. S-Adenosyl-L-methionine + Cobalt-factor III + Reduced acceptor <=> S-Adenosyl-L-homocysteine + Cobalt-precorrin 4 + Acceptor (R11580, EC 2.1.1.272). Catalysed by precorrin-3B C17-methyltransferase / cobalt-factor III methyltransferase: BLM15_18795.
(6) Cobalt-precorrin 4 <=> Cobalt-precorrin 5A. Cobalt-precorrin 4 + S-Adenosyl-L-methionine <=> Cobalt-precorrin 5A + S-Adenosyl-L-homocysteine (R05810, EC 2.1.1.271). Catalysed by precorrin-4/cobalt-precorrin-4 C11-methyltransferase: BLM15_18815.
(7) Cobalt-precorrin 5A <=> Cobalt-precorrin 5B. Cobalt-precorrin 5A + H2O <=> Cobalt-precorrin 5B + Acetaldehyde (R07772, EC 3.7.1.12). Catalysed by cobalt-precorrin 5A hydrolase: BLM15_18810.
(8) Cobalt-precorrin 5B <=> Cobalt-precorrin 6. Reaction R07773. No gene is listed for this step.
(9) Cobalt-precorrin 6 <=> Cobalt-dihydro-precorrin 6. Cobalt-precorrin 6 + NADH + H+ <=> Cobalt-dihydro-precorrin 6 + NAD+ (R05812, EC 1.3.1.106). Catalysed by precorrin-6A/cobalt-precorrin-6A reductase: BLM15_18800.
(10) Cobalt-dihydro-precorrin 6 <=> Cobalt-precorrin 7. Cobalt-dihydro-precorrin 6 + S-Adenosyl-L-methionine <=> Cobalt-precorrin 7 + S-Adenosyl-L-homocysteine + CO2 (R07774, EC 2.1.1.196). Catalysed by precorrin-6B C5,15-methyltransferase / cobalt-precorrin-6B C5,C15-methyltransferase: BLM15_18805.
(11) Cobalt-precorrin 7 <=> Cobalt-precorrin 8. Cobalt-precorrin 7 + S-Adenosyl-L-methionine <=> Cobalt-precorrin 8 + S-Adenosyl-L-homocysteine (R07775, EC 2.1.1.289). Catalysed by precorrin-6B C5,15-methyltransferase / cobalt-precorrin-6B C5,C15-methyltransferase: BLM15_18805.
(12) Cobalt-precorrin 8 <=> Cobyrinate (R05814, EC 5.4.99.60). Catalysed by precorrin-8X/cobalt-precorrin-8 methylmutase: cobH.
(13) Cobyrinate <=> Cob(II)yrinate a,c diamide. Cobyrinate + 2 L-Glutamine + 2 ATP + 2 H2O <=> Cob(II)yrinate a,c diamide + 2 L-Glutamate + 2 ADP + 2 Orthophosphate (R05815, EC 6.3.5.11). Catalysed by cobyrinic acid a,c-diamide synthase: BLM15_18820.

## KDO2-lipid A biosynthesis, Raetz pathway, LpxL-LpxM type (module M00060, partly present)
(1) UDP-N-acetyl-alpha-D-glucosamine <=> UDP-3-O-(3-hydroxytetradecanoyl)-N-acetylglucosamine. (3R)-3-Hydroxytetradecanoyl-[acyl-carrier protein] + UDP-N-acetyl-alpha-D-glucosamine <=> Acyl-carrier protein + UDP-3-O-(3-hydroxytetradecanoyl)-N-acetylglucosamine (R04567, EC 2.3.1.129). Catalysed by UDP-N-acetylglucosamine acyltransferase: BLM15_05700.
(2) UDP-3-O-(3-hydroxytetradecanoyl)-N-acetylglucosamine <=> UDP-3-O-(3-hydroxytetradecanoyl)-D-glucosamine. UDP-3-O-(3-hydroxytetradecanoyl)-N-acetylglucosamine + H2O <=> UDP-3-O-(3-hydroxytetradecanoyl)-D-glucosamine + Acetate (R04587, EC 3.5.1.108). Catalysed by UDP-3-O-[3-hydroxymyristoyl] N-acetylglucosamine deacetylase: BLM15_01380.
(3) UDP-3-O-(3-hydroxytetradecanoyl)-D-glucosamine <=> UDP-2,3-bis(3-hydroxytetradecanoyl)glucosamine. UDP-3-O-(3-hydroxytetradecanoyl)-D-glucosamine + (3R)-3-Hydroxytetradecanoyl-[acyl-carrier protein] <=> UDP-2,3-bis(3-hydroxytetradecanoyl)glucosamine + Acyl-carrier protein (R04550, EC 2.3.1.191). Catalysed by UDP-3-O-[3-hydroxymyristoyl] glucosamine N-acyltransferase: BLM15_05690.
(4) UDP-2,3-bis(3-hydroxytetradecanoyl)glucosamine <=> Lipid X. UDP-2,3-bis(3-hydroxytetradecanoyl)glucosamine + H2O <=> UMP + Lipid X (R04549, EC 3.6.1.54). Catalysed by UDP-2,3-diacylglucosamine hydrolase: BLM15_05705.
(5) UDP-2,3-bis(3-hydroxytetradecanoyl)glucosamine + Lipid X <=> Lipid A disaccharide. UDP-2,3-bis(3-hydroxytetradecanoyl)glucosamine + Lipid X <=> UDP + Lipid A disaccharide (R04606, EC 2.4.1.182). Catalysed by lipid-A-disaccharide synthase: BLM15_05710.
(6) Lipid A disaccharide <=> 2,3,2'3'-Tetrakis(3-hydroxytetradecanoyl)-D-glucosaminyl-1,6-beta-D-glucosamine 1,4'-bisphosphate. ATP + Lipid A disaccharide <=> ADP + 2,3,2'3'-Tetrakis(3-hydroxytetradecanoyl)-D-glucosaminyl-1,6-beta-D-glucosamine 1,4'-bisphosphate (R04657, EC 2.7.1.130). Catalysed by tetraacyldisaccharide 4'-kinase: BLM15_14985.
(7) 2,3,2'3'-Tetrakis(3-hydroxytetradecanoyl)-D-glucosaminyl-1,6-beta-D-glucosamine 1,4'-bisphosphate <=> 3-Deoxy-D-manno-octulosonyl-lipid IV(A). 2,3,2'3'-Tetrakis(3-hydroxytetradecanoyl)-D-glucosaminyl-1,6-beta-D-glucosamine 1,4'-bisphosphate + CMP-3-deoxy-D-manno-octulosonate <=> 3-Deoxy-D-manno-octulosonyl-lipid IV(A) + CMP (R04658, EC 2.4.99.12). Catalysed by 3-deoxy-D-manno-octulosonic-acid transferase: BLM15_14980.
(8) 3-Deoxy-D-manno-octulosonyl-lipid IV(A) <=> KDO2-lipid IVA. 3-Deoxy-D-manno-octulosonyl-lipid IV(A) + CMP-3-deoxy-D-manno-octulosonate <=> KDO2-lipid IVA + CMP (R05074, EC 2.4.99.13). Catalysed by 3-deoxy-D-manno-octulosonic-acid transferase: BLM15_14980.
(9) KDO2-lipid IVA <=> Lauroyl-KDO2-lipid IV(A). Dodecanoyl-[acyl-carrier protein] + KDO2-lipid IVA <=> Lauroyl-KDO2-lipid IV(A) + Acyl-carrier protein (R05146, EC 2.3.1.241). Catalysed by Kdo2-lipid IVA lauroyltransferase/acyltransferase: BLM15_21655.
(10) Lauroyl-KDO2-lipid IV(A) <=> KDO2-lipid A. Reaction R05075. No gene is listed for this step.

## Dicarboxylate-hydroxybutyrate cycle (module M00374, partly present)
(1) Acetyl-CoA <=> Pyruvate. Reaction R01196. No gene is listed for this step.
(2) Pyruvate <=> Phosphoenolpyruvate. Reaction R00199. No gene is listed for this step.
(3) Phosphoenolpyruvate <=> Oxaloacetate. Orthophosphate + Oxaloacetate <=> H2O + Phosphoenolpyruvate + CO2 (R00345, EC 4.1.1.31). Catalysed by phosphoenolpyruvate carboxylase: BLM15_03350.
(4) Oxaloacetate <=> (S)-Malate. Reaction R00342 (BLM15_26775), as in step 10 of module M00009.
(5) (S)-Malate <=> Fumarate. Reaction R01082 (BLM15_16340, BLM15_24360, BLM15_24365, BLM15_01580, fumC), as in step 9 of module M00009.
(6) Fumarate <=> Succinate. Reaction R02164 (BLM15_22600, BLM15_22605, BLM15_22590, BLM15_22595), as in step 8 of module M00009.
(7) Succinate <=> Succinyl-CoA. Reaction R00405 (BLM15_12085, BLM15_12130, BLM15_26785, BLM15_12080, BLM15_12135, BLM15_26780), as in step 7 of module M00009.
(8) Succinyl-CoA <=> Succinate semialdehyde. Reaction R09280. No gene is listed for this step.
(9) Succinate semialdehyde <=> 4-Hydroxybutanoic acid. Reaction R09281. No gene is listed for this step.
(10) 4-Hydroxybutanoic acid <=> 4-Hydroxybutyryl-CoA. Reaction R09279. No gene is listed for this step.
(11) 4-Hydroxybutyryl-CoA <=> Crotonoyl-CoA. 4-Hydroxybutyryl-CoA <=> Crotonoyl-CoA + H2O (R10782, EC 4.2.1.120). Catalysed by 4-hydroxybutyryl-CoA dehydratase / vinylacetyl-CoA-Delta-isomerase: BLM15_19040.
(12) Crotonoyl-CoA <=> (S)-3-Hydroxybutanoyl-CoA. Reaction R03026 (BLM15_20820, BLM15_02445, BLM15_08505, BLM15_15155), as in step 26 of module M00087.
(13) (S)-3-Hydroxybutanoyl-CoA <=> Acetoacetyl-CoA. Reaction R01975 (BLM15_15155, BLM15_27295), as in step 27 of module M00087.
(14) Acetoacetyl-CoA <=> Acetyl-CoA. Reaction R00238 (BLM15_09370, BLM15_09480, BLM15_15160, BLM15_17815, BLM15_23465, BLM15_27300, BLM15_27780), as in step 28 of module M00087.

## Cobalamin biosynthesis, cobyrinate a,c-diamide => cobalamin (module M00122, partly present)
(1) Cob(II)yrinate a,c diamide <=> Adenosyl cobyrinate a,c diamide. 2 ATP + 2 Cob(II)yrinate a,c diamide + [Reduced NADPH---hemoprotein reductase] <=> 2 Triphosphate + 2 Adenosyl cobyrinate a,c diamide + [Oxidized NADPH---hemoprotein reductase] (R12184, EC 2.5.1.17). Catalysed by cob(I)alamin adenosyltransferase: BLM15_22690; cob(I)alamin adenosyltransferase: BLM15_18745.
(2) Adenosyl cobyrinate a,c diamide <=> Adenosyl cobyrinate hexaamide. Adenosyl cobyrinate a,c diamide + 4 L-Glutamine + 4 ATP + 4 H2O <=> Adenosyl cobyrinate hexaamide + 4 L-Glutamate + 4 Orthophosphate + 4 ADP (R05225, EC 6.3.5.10). Catalysed by adenosylcobyric acid synthase: BLM15_21010.
(3) Adenosyl cobyrinate hexaamide <=> Adenosyl cobinamide. ATP + Adenosyl cobyrinate hexaamide + (R)-1-Aminopropan-2-ol <=> ADP + Orthophosphate + Adenosyl cobinamide (R07302, EC 6.3.1.10). Catalysed by cobalamin biosynthesis protein CobC: BLM15_18735; adenosylcobinamide-phosphate synthase: BLM15_18740.
(4) Adenosyl cobinamide <=> Adenosyl cobinamide phosphate. Adenosyl cobinamide + ATP <=> Adenosyl cobinamide phosphate + ADP (R05221, EC 2.7.1.156). Catalysed by adenosylcobinamide kinase / adenosylcobinamide-phosphate guanylyltransferase: BLM15_18750. Alternatively: Adenosyl cobinamide + GTP <=> Adenosyl cobinamide phosphate + GDP (R06558, EC 2.7.1.156). Catalysed by adenosylcobinamide kinase / adenosylcobinamide-phosphate guanylyltransferase: BLM15_18750.
Alternative to steps 3-4: Adenosyl cobyrinate hexaamide <=> Adenosyl cobinamide phosphate. Adenosyl cobyrinate hexaamide + D-1-Aminopropan-2-ol O-phosphate + ATP <=> Adenosyl cobinamide phosphate + ADP + Orthophosphate (R06529, EC 6.3.1.10). Catalysed by cobalamin biosynthesis protein CobC: BLM15_18735; adenosylcobinamide-phosphate synthase: BLM15_18740.
(5) Adenosyl cobinamide phosphate <=> Adenosine-GDP-cobinamide. Adenosyl cobinamide phosphate + GTP <=> Adenosine-GDP-cobinamide + Diphosphate (R05222, EC 2.7.7.62). Catalysed by adenosylcobinamide kinase / adenosylcobinamide-phosphate guanylyltransferase: BLM15_18750.
(6) New starting compound: Dimethylbenzimidazole <=> N1-(5-Phospho-alpha-D-ribosyl)-5,6-dimethylbenzimidazole. Nicotinate D-ribonucleotide + Dimethylbenzimidazole <=> Nicotinate + N1-(5-Phospho-alpha-D-ribosyl)-5,6-dimethylbenzimidazole + H+ (R04148, EC 2.4.2.21). Catalysed by nicotinate-nucleotide--dimethylbenzimidazole phosphoribosyltransferase: BLM15_11660.
(7) N1-(5-Phospho-alpha-D-ribosyl)-5,6-dimethylbenzimidazole <=> alpha-Ribazole. Reaction R04594. No gene is listed for this step.
(8) Adenosine-GDP-cobinamide + alpha-Ribazole <=> Cobamide coenzyme. Cobamide coenzyme + GMP <=> Adenosine-GDP-cobinamide + alpha-Ribazole (R05223, EC 2.7.8.26). Catalysed by adenosylcobinamide-GDP ribazoletransferase: BLM15_11665.

## Phenylacetate degradation, phenylaxetate => acetyl-CoA/succinyl-CoA (module M00878, partly present)
(1) Phenylacetic acid <=> Phenylacetyl-CoA. ATP + Phenylacetic acid + CoA <=> AMP + Diphosphate + Phenylacetyl-CoA (R02539, EC 6.2.1.30). Catalysed by phenylacetate-CoA ligase: BLM15_26350.
(2) Phenylacetyl-CoA <=> 2-(1,2-Epoxy-1,2-dihydrophenyl)acetyl-CoA. Phenylacetyl-CoA + Oxygen + NADPH + H+ <=> 2-(1,2-Epoxy-1,2-dihydrophenyl)acetyl-CoA + H2O + NADP+ (R09838, EC 1.14.13.149). Catalysed by ring-1,2-phenylacetyl-CoA epoxidase subunit PaaA: BLM15_26300, BLM15_26325; ring-1,2-phenylacetyl-CoA epoxidase subunit PaaB: BLM15_26305; ring-1,2-phenylacetyl-CoA epoxidase subunit PaaC: BLM15_26310; ring-1,2-phenylacetyl-CoA epoxidase subunit PaaD: BLM15_26315; ring-1,2-phenylacetyl-CoA epoxidase subunit PaaE: BLM15_26320.
(3) 2-(1,2-Epoxy-1,2-dihydrophenyl)acetyl-CoA <=> 2-Oxepin-2(3H)-ylideneacetyl-CoA (R09837, EC 5.3.3.18). Catalysed by 2-(1,2-epoxy-1,2-dihydrophenyl)acetyl-CoA isomerase: BLM15_09445, BLM15_26360.
(4) 2-Oxepin-2(3H)-ylideneacetyl-CoA <=> 3-Oxo-5,6-dehydrosuberyl-CoA semialdehyde. 2-Oxepin-2(3H)-ylideneacetyl-CoA + H2O <=> 3-Oxo-5,6-dehydrosuberyl-CoA semialdehyde (R09836, EC 3.3.2.12). Catalysed by oxepin-CoA hydrolase / 3-oxo-5,6-dehydrosuberyl-CoA semialdehyde dehydrogenase: BLM15_26330.
(5) 3-Oxo-5,6-dehydrosuberyl-CoA semialdehyde <=> 3-Oxo-5,6-dehydrosuberyl-CoA. 3-Oxo-5,6-dehydrosuberyl-CoA semialdehyde + NADP+ + H2O <=> 3-Oxo-5,6-dehydrosuberyl-CoA + NADPH + H+ (R09820, EC 1.2.1.91). Catalysed by oxepin-CoA hydrolase / 3-oxo-5,6-dehydrosuberyl-CoA semialdehyde dehydrogenase: BLM15_26330.
(6) 3-Oxo-5,6-dehydrosuberyl-CoA <=> 5-Carboxy-2-pentenoyl-CoA. 3-Oxo-5,6-dehydrosuberyl-CoA + CoA <=> 5-Carboxy-2-pentenoyl-CoA + Acetyl-CoA (R09839, EC 2.3.1.223). Catalysed by 2-(1,2-epoxy-1,2-dihydrophenyl)acetyl-CoA isomerase: BLM15_09445, BLM15_26360.
(7) 5-Carboxy-2-pentenoyl-CoA <=> (3S)-3-Hydroxyadipyl-CoA. 5-Carboxy-2-pentenoyl-CoA + H2O <=> (3S)-3-Hydroxyadipyl-CoA (R06942, EC 4.2.1.17). Catalysed by enoyl-CoA hydratase: BLM15_20820; 3-hydroxyacyl-CoA dehydrogenase / enoyl-CoA hydratase / 3-hydroxybutyryl-CoA epimerase: BLM15_15155.
(8) (3S)-3-Hydroxyadipyl-CoA <=> 3-Oxoadipyl-CoA. (3S)-3-Hydroxyadipyl-CoA + NAD+ <=> 3-Oxoadipyl-CoA + NADH + H+ (R06941, EC 1.1.1.157, 1.1.1.35). Catalysed by 3-hydroxybutyryl-CoA dehydrogenase: BLM15_22710; 3-hydroxyacyl-CoA dehydrogenase / enoyl-CoA hydratase / 3-hydroxybutyryl-CoA epimerase: BLM15_15155.
(9) 3-Oxoadipyl-CoA <=> Succinyl-CoA. Succinyl-CoA + Acetyl-CoA <=> CoA + 3-Oxoadipyl-CoA (R00829, EC 2.3.1.16). Catalysed by acetyl-CoA acyltransferase: BLM15_27300.

## Riboflavin biosynthesis, plants and bacteria, GTP => riboflavin/FMN/FAD (module M00125, partly present)
(1) GTP <=> 2,5-Diamino-6-(5-phospho-D-ribosylamino)pyrimidin-4(3H)-one. GTP + 4 H2O <=> Formate + 2,5-Diamino-6-(5-phospho-D-ribosylamino)pyrimidin-4(3H)-one + 2 Orthophosphate (R00425, EC 3.5.4.25). Catalysed by GTP cyclohydrolase II: BLM15_00190; 3,4-dihydroxy 2-butanone 4-phosphate synthase / GTP cyclohydrolase II: BLM15_24680.
(2) 2,5-Diamino-6-(5-phospho-D-ribosylamino)pyrimidin-4(3H)-one <=> 5-Amino-6-(5'-phosphoribosylamino)uracil. 2,5-Diamino-6-(5-phospho-D-ribosylamino)pyrimidin-4(3H)-one + H2O <=> 5-Amino-6-(5'-phosphoribosylamino)uracil + Ammonia (R03459, EC 3.5.4.26). Catalysed by diaminohydroxyphosphoribosylaminopyrimidine deaminase / 5-amino-6-(5-phosphoribosylamino)uracil reductase: BLM15_10150.
(3) 5-Amino-6-(5'-phosphoribosylamino)uracil <=> 5-Amino-6-(5'-phospho-D-ribitylamino)uracil. 5-Amino-6-(5'-phospho-D-ribitylamino)uracil + NADP+ <=> 5-Amino-6-(5'-phosphoribosylamino)uracil + NADPH + H+ (R03458, EC 1.1.1.193). Catalysed by diaminohydroxyphosphoribosylaminopyrimidine deaminase / 5-amino-6-(5-phosphoribosylamino)uracil reductase: BLM15_10150.
(4) 5-Amino-6-(5'-phospho-D-ribitylamino)uracil <=> 5-Amino-6-(1-D-ribitylamino)uracil. Reaction R07280. No gene is listed for this step.
(5) New starting compound: D-Ribulose 5-phosphate <=> L-3,4-Dihydroxybutan-2-one 4-phosphate. D-Ribulose 5-phosphate <=> L-3,4-Dihydroxybutan-2-one 4-phosphate + Formate (R07281, EC 4.1.99.12). Catalysed by 3,4-dihydroxy 2-butanone 4-phosphate synthase / GTP cyclohydrolase II: BLM15_24680.
(6) 5-Amino-6-(1-D-ribitylamino)uracil + L-3,4-Dihydroxybutan-2-one 4-phosphate <=> 6,7-Dimethyl-8-(D-ribityl)lumazine. 5-Amino-6-(1-D-ribitylamino)uracil + L-3,4-Dihydroxybutan-2-one 4-phosphate <=> 6,7-Dimethyl-8-(D-ribityl)lumazine + 2 H2O + Orthophosphate (R04457, EC 2.5.1.78). Catalysed by 6,7-dimethyl-8-ribityllumazine synthase: BLM15_10140.
(7) 6,7-Dimethyl-8-(D-ribityl)lumazine <=> Riboflavin. 2 6,7-Dimethyl-8-(D-ribityl)lumazine <=> Riboflavin + 5-Amino-6-(1-D-ribitylamino)uracil (R00066, EC 2.5.1.9). Catalysed by riboflavin synthase: BLM15_10145.
(8) Riboflavin <=> FMN. ATP + Riboflavin <=> ADP + FMN (R00549, EC 2.7.1.26). Catalysed by riboflavin kinase / FMN adenylyltransferase: BLM15_15110.
(9) FMN <=> FAD. ATP + FMN <=> Diphosphate + FAD (R00161, EC 2.7.7.2). Catalysed by riboflavin kinase / FMN adenylyltransferase: BLM15_15110.

## Formaldehyde assimilation, serine pathway (module M00346, partly present)
(1) Glycine <=> L-Serine. Reaction R00945 (BLM15_09825, glyA), as in step 1 of module M00140.
(2) L-Serine <=> Hydroxypyruvate. L-Serine + Glyoxylate <=> Hydroxypyruvate + Glycine (R00588, EC 2.6.1.45). Catalysed by alanine-glyoxylate transaminase / serine-glyoxylate transaminase / serine-pyruvate transaminase: BLM15_02025, BLM15_15830.
(3) Hydroxypyruvate <=> D-Glycerate. D-Glycerate + NAD+ <=> Hydroxypyruvate + NADH + H+ (R01388, EC 1.1.1.26, 1.1.1.81). Catalysed by glyoxylate reductase: BLM15_17560; glyoxylate/hydroxypyruvate reductase: BLM15_17020, BLM15_20685.
(4) D-Glycerate <=> 2-Phospho-D-glycerate. D-Glycerate + ATP <=> 2-Phospho-D-glycerate + ADP (R08572, EC 2.7.1.165). Catalysed by glycerate 2-kinase: BLM15_27015.
(5) 2-Phospho-D-glycerate <=> Phosphoenolpyruvate. Reaction R00658 (BLM15_07870), as in step 2 of module M00003.
(6) Phosphoenolpyruvate <=> Oxaloacetate. Reaction R00345 (BLM15_03350), as in step 3 of module M00374.
(7) Oxaloacetate <=> (S)-Malate. Reaction R00342 (BLM15_26775), as in step 10 of module M00009.
(8) (S)-Malate <=> L-Malyl-CoA. Reaction R01256. No gene is listed for this step.
(9) L-Malyl-CoA <=> Glyoxylate. Reaction R00473 (BLM15_06415), as in step 10 of module M00373.
(10) Glyoxylate <=> Glycine. Reaction R00588 (BLM15_02025, BLM15_15830), as in step 2 of module M00346.

## Leucine degradation, leucine => acetoacetate + acetyl-CoA (module M00036, partly present)
(1) L-Leucine <=> 4-Methyl-2-oxopentanoate. L-Leucine + 2-Oxoglutarate <=> 4-Methyl-2-oxopentanoate + L-Glutamate (R01090, EC 2.6.1.42). Catalysed by branched-chain amino acid aminotransferase: BLM15_00535, BLM15_09280, BLM15_14345.
(2) 4-Methyl-2-oxopentanoate + Enzyme N6-(lipoyl)lysine => [Dihydrolipoyllysine-residue (2-methylpropanoyl)transferase] S-(3-methylbutanoyl)dihydrolipoyllysine. 4-Methyl-2-oxopentanoate + Thiamin diphosphate <=> 3-Methyl-1-hydroxybutyl-ThPP + CO2 (R07601, EC 1.2.4.4). Catalysed by 2-oxoisovalerate dehydrogenase E1 component subunit alpha: BLM15_22925; 2-oxoisovalerate dehydrogenase E1 component subunit beta: BLM15_22920. Then: 3-Methyl-1-hydroxybutyl-ThPP + Enzyme N6-(lipoyl)lysine <=> [Dihydrolipoyllysine-residue (2-methylpropanoyl)transferase] S-(3-methylbutanoyl)dihydrolipoyllysine + Thiamin diphosphate (R07602, EC 1.2.4.4). Catalysed by 2-oxoisovalerate dehydrogenase E1 component subunit alpha: BLM15_22925; 2-oxoisovalerate dehydrogenase E1 component subunit beta: BLM15_22920.
(3) [Dihydrolipoyllysine-residue (2-methylpropanoyl)transferase] S-(3-methylbutanoyl)dihydrolipoyllysine <=> 3-Methylbutanoyl-CoA + Enzyme N6-(dihydrolipoyl)lysine. 3-Methylbutanoyl-CoA + Enzyme N6-(dihydrolipoyl)lysine <=> CoA + [Dihydrolipoyllysine-residue (2-methylpropanoyl)transferase] S-(3-methylbutanoyl)dihydrolipoyllysine (R04097, EC 2.3.1.168). Catalysed by 2-oxoisovalerate dehydrogenase E2 component (dihydrolipoyl transacylase): BLM15_22915.
(4) Enzyme N6-(dihydrolipoyl)lysine <=> Enzyme N6-(lipoyl)lysine. Reaction R07618 (BLM15_06505, BLM15_22910, BLM15_26810), as in step 6 of module M00009.
(5) From the product of step 3: 3-Methylbutanoyl-CoA <=> 3-Methylcrotonyl-CoA. 3-Methylbutanoyl-CoA + FAD <=> 3-Methylcrotonyl-CoA + FADH2 (R04095, EC 1.3.8.4, 1.3.8.7). Catalysed by acyl-CoA dehydrogenase: BLM15_10595, BLM15_13650, BLM15_15660, BLM15_23115; isovaleryl-CoA dehydrogenase: BLM15_03995.
(6) 3-Methylcrotonyl-CoA <=> 3-Methylglutaconyl-CoA. ATP + 3-Methylcrotonyl-CoA + HCO3- <=> ADP + Orthophosphate + 3-Methylglutaconyl-CoA (R04138, EC 6.4.1.4). Catalysed by 3-methylcrotonyl-CoA carboxylase alpha subunit: BLM15_04125; 3-methylcrotonyl-CoA carboxylase beta subunit: BLM15_04065.
(7) 3-Methylglutaconyl-CoA <=> (S)-3-Hydroxy-3-methylglutaryl-CoA. Reaction R02085. No gene is listed for this step.
(8) (S)-3-Hydroxy-3-methylglutaryl-CoA <=> Acetoacetate. (S)-3-Hydroxy-3-methylglutaryl-CoA <=> Acetyl-CoA + Acetoacetate (R01360, EC 4.1.3.4). Catalysed by hydroxymethylglutaryl-CoA lyase: BLM15_06170, BLM15_17710.

## Heme biosynthesis, plants and bacteria, glutamate => heme (module M00121, partly present)
(1) L-Glutamate <=> L-Glutamyl-tRNA(Glu). tRNA(Glu) + L-Glutamate + ATP <=> L-Glutamyl-tRNA(Glu) + Diphosphate + AMP (R05578, EC 6.1.1.17). Catalysed by glutamyl-tRNA synthetase: BLM15_05725, BLM15_11220.
(2) L-Glutamyl-tRNA(Glu) <=> (S)-4-Amino-5-oxopentanoate. Reaction R04109. No gene is listed for this step.
(3) (S)-4-Amino-5-oxopentanoate <=> 5-Aminolevulinate. 5-Aminolevulinate <=> (S)-4-Amino-5-oxopentanoate (R02272, EC 5.4.3.8). Catalysed by glutamate-1-semialdehyde 2,1-aminomutase: BLM15_07305.
(4) 5-Aminolevulinate <=> Porphobilinogen. 2 5-Aminolevulinate <=> Porphobilinogen + 2 H2O (R00036, EC 4.2.1.24). Catalysed by porphobilinogen synthase: BLM15_10245.
(5) Porphobilinogen <=> Hydroxymethylbilane. 4 Porphobilinogen + H2O <=> Hydroxymethylbilane + 4 Ammonia (R00084, EC 2.5.1.61). Catalysed by hydroxymethylbilane synthase: BLM15_27215.
(6) Hydroxymethylbilane <=> Uroporphyrinogen III. Reaction R03165. No gene is listed for this step.
(7) Uroporphyrinogen III <=> Coproporphyrinogen III. Uroporphyrinogen III <=> Coproporphyrinogen III + 4 CO2 (R03197, EC 4.1.1.37). Catalysed by uroporphyrinogen decarboxylase: BLM15_21370.
(8) Coproporphyrinogen III <=> Protoporphyrinogen IX. Coproporphyrinogen III + Oxygen <=> Protoporphyrinogen IX + 2 CO2 + 2 H2O (R03220, EC 1.3.3.3). Catalysed by coproporphyrinogen III oxidase: BLM15_00335.
(9) Protoporphyrinogen IX <=> Protoporphyrin. Protoporphyrinogen IX + 3 Acceptor <=> Protoporphyrin + 3 Reduced acceptor (R12605, EC 1.3.99.-). Catalysed by protoporphyrinogen IX oxidase: BLM15_21375.
(10) Protoporphyrin <=> Heme. Protoporphyrin + Fe2+ <=> Heme + 2 H+ (R00310, EC 4.98.1.1). Catalysed by protoporphyrin/coproporphyrin ferrochelatase: BLM15_22105.

## C5 isoprenoid biosynthesis, non-mevalonate pathway (module M00096, partly present)
(1) D-Glyceraldehyde 3-phosphate + Pyruvate <=> 1-Deoxy-D-xylulose 5-phosphate. Pyruvate + D-Glyceraldehyde 3-phosphate <=> 1-Deoxy-D-xylulose 5-phosphate + CO2 (R05636, EC 2.2.1.7). Catalysed by 1-deoxy-D-xylulose-5-phosphate synthase: BLM15_13365.
(2) 1-Deoxy-D-xylulose 5-phosphate <=> 2-C-Methyl-D-erythritol 4-phosphate. 2-C-Methyl-D-erythritol 4-phosphate + NADP+ <=> 1-Deoxy-D-xylulose 5-phosphate + NADPH + H+ (R05688, EC 1.1.1.267). Catalysed by 1-deoxy-D-xylulose-5-phosphate reductoisomerase: BLM15_05675.
